Thermus thermophilus HB8 SEED model (ModelSEED/ProjectNotebooks): Glycerol and Glycerol-3-phosphate Uptake and Utilization
Organism: Thermus thermophilus HB8
6 reactions and 4 genes.

1. ATP:glycerol 3-phosphotransferase (rxn00615), EC 2.7.1.30
   ATP + Glycerol <=> ADP + Glycerol-3-phosphate  (cytosol)
   Genes: peg.2129

2. sn-Glycerol-3-phosphate:(acceptor) 2-oxidoreductase (rxn00616), EC 1.1.99.5
   FAD + Glycerol-3-phosphate <=> Glycerone-phosphate + FADH2  (cytosol)
   Genes: peg.2130

3. sn-Glycerol-3-phosphate:NADP+ 2-oxidoreductase (rxn00612), EC 1.1.1.94
   NADP + Glycerol-3-phosphate <=> NADPH + H+ + Glycerone-phosphate  (cytosol)
   Genes: peg.943

4. sn-Glycerol-3-phosphate:NAD+ 2-oxidoreductase (rxn00611), EC 1.1.1.8
   NAD + Glycerol-3-phosphate <=> NADH + H+ + Glycerone-phosphate  (cytosol)
   Genes: peg.943

5. sn-Glycero-3-phosphoethanolamine glycerophosphohydrolase (rxn01073), EC 3.1.4.2
   H2O + Glycerophosphoethanolamine <=> Glycerol-3-phosphate + Aminoethanol  (cytosol)
   Genes: peg.2128

6. sn-Glycero-3-phosphocholine glycerophosphohydrolase (rxn00758), EC 3.1.4.2
   H2O + Glycerophosphocholine <=> Glycerol-3-phosphate + Choline  (cytosol)
   Genes: peg.2128

Genes: peg.2130, peg.2129, peg.2128, peg.943